NAD de novo biosynthesis III in an organism or community that the file does not name
Subsystem of agita_genomic (mishakula-group/Dechloromonas_agitata_GSM), a genome-scale metabolic model of an organism or community that the file does not name. It holds 6 reactions and 4 genes.

1. ATP:nicotinamide-nucleotide adenylyltransferase (ANNAT), EC 2.7.7.18
   ATP-c0 + Nicotinamide ribonucleotide-c0 <=> PPi-c0 + NAD-c0  (cytosol)
   Genes: NZ_KI912532_1_677627_676989

2. ATP:nicotinamide-nucleotide adenylyltransferase (NNATm), EC 2.7.7.18
   ATP-c0 + Nicotinate ribonucleotide-c0 <=> PPi-c0 + Deamido-NAD-c0  (cytosol)
   Genes: NZ_KI912532_1_677627_676989

3. deamido-NAD+:ammonia ligase (AMP-forming) (NADS1), EC 6.3.5.1
   NH3-c0 + ATP-c0 + Deamido-NAD-c0 => PPi-c0 + 2 H+-c0 + NAD-c0 + AMP-c0  (cytosol)
   Genes: NZ_KI912532_1_3297935_3296334

4. Nicotinate-nucleotide:pyrophosphate phosphoribosyltransferase (carboxylating) (NNDPR), EC 2.4.2.19
   H+-c0 + PRPP-c0 + Quinolinate-c0 => PPi-c0 + CO2-c0 + Nicotinate ribonucleotide-c0  (cytosol)
   Genes: NZ_KI912532_1_2804379_2805209

5. Deamido-NAD+:L-glutamine amido-ligase (AMP-forming) (DNGALh), EC 6.3.5.1
   H2O-c0 + ATP-c0 + L-Glutamine-c0 + Deamido-NAD-c0 => PPi-c0 + 2 H+-c0 + NAD-c0 + L-Glutamate-c0 + AMP-c0  (cytosol)
   Genes: NZ_KI912532_1_3297935_3296334

6. glycerone phosphate:iminosuccinate alkyltransferase (cyclizing) (QULNS), EC 2.5.1.72
   Iminoaspartate-c0 + Glycerone-phosphate-c0 => 2 H2O-c0 + Phosphate-c0 + Quinolinate-c0  (cytosol)
   Genes: NZ_KI912532_1_1302051_1300996

Genes: NZ_KI912532_1_677627_676989, NZ_KI912532_1_3297935_3296334, NZ_KI912532_1_2804379_2805209, NZ_KI912532_1_1302051_1300996